A KEGG organism pathway
Organism: Corynebacterium ulcerans 05146 (Prokaryotes > Bacteria > Actinomycetota > Corynebacterium)
Projected from a reference pathway through KEGG orthologs, so not all of it need apply to this organism.
Only part of this genome's gene assignments is listed here.

[Reactions]
- Nitrite => Ammonia. Ammonia + 2 H2O + 6 Ferricytochrome c <=> Nitrite + 6 Ferrocytochrome c + 6 H+ (R05712, EC 1.7.2.2). Catalysed by nitrite reductase (cytochrome c-552): nrfA (Cul05146_2040); cytochrome c nitrite reductase small subunit: nrfC (Cul05146_2041).

This pathway is Nitrogen cycle - Corynebacterium ulcerans 05146.
KEGG pathway cuz01310
Class: Pathway map
